One subsystem of AGORA2 Streptococcus equi subsp zooepidemicus BHS5, a genome-scale metabolic model of Streptococcus equi subsp zooepidemicus BHS5, version 2.01: 57 reactions and 22 genes.

- N-Acetyl-beta-D-mannosaminyl-1,4-N-acetyl-D- glucosaminyldiphosphoundecaprenol + 45 CDPglycerol ⇌ 45 CMP + 45 H+ + Prenol-45n teichoic acid in the cytosol. CDP-glycerol polyglycerophosphate glycerophosphotransferase, no gene assigned. MetaNetX MNXR28650.
- 45 D-alanine + 45 ATP + Prenol-45n teichoic acid → 45 AMP + 45 H2O + 45 Diphosphate + Prenol-45n teichoic acid-alanine substituted in the cytosol. D-alanine-polyphosphoribitol ligase, encoded by SZBHS5_RS06810 and SZBHS5_RS06815 and SZBHS5_RS06820 and SZBHS5_RS06805. MetaNetX MNXR28649.
- Peptidoglycan polymer (n-1 subunits) + Prenol-45n teichoic acid-alanine substituted ⇌ glycerol teichoic acid (n=45), linked, D-ala substituted + Undecaprenyl phosphate in the cytosol. Teichoic acid D-alanine substituted export, no gene assigned. MetaNetX MNXR28654.
- UDP-N-acetyl-alpha-D-glucosamine(2-) + Undecaprenyl phosphate → UMP + Undecaprenyl diphospho N-acetyl-glucosamine in the cytosol. UDP-N-acetylglucosamine:undecaprenylphosphate N-acetylglucosamine -1-phosphate transferase (EC 2.7.8.33), encoded by SZBHS5_RS08845. MetaNetX MNXR81467.
- H2O + 30 UDP-N-acetyl-D-galactosamine(2-) + 30 UDPglucose ⇌ minor teichoic acid (acetylgalactosamine glucose phosphate, n=30) + 30 UDP + 30 UMP in the cytosol. Minor teichoic acid synthesis (n=30), no gene assigned. MetaNetX MNXR84311.
- UDP-N-acetylmuramoyl-L-alanyl-gamma-D-glutamyl-L-lysyl-D-alanyl-D-alanine + Undecaprenyl phosphate → Undecaprenyl-diphospho-N-acetylmuramoyl-L-alanyl-gamma-D-glutamyl-L-lysyl-D-alanyl-D-alanine + UMP in the cytosol. phospho-N-acetylmuramoyl-pentapeptide-transferase (gamma-glutamate) (EC 2.7.8.13), encoded by SZBHS5_RS08225. MetaNetX MNXR55822.
- Undecaprenyl-diphospho-N-acetylmuramoyl-L-alanyl-gamma-D-glutamyl-L-lysyl-D-alanyl-D-alanine + UDP-N-acetyl-alpha-D-glucosamine(2-) → H+ + Undecaprenyl-diphospho-N-acetylmuramoyl-(N-acetylglucosamine)-L-alanyl-gamma-D-glutamyl-L-lysyl-D-alanyl-D-alanine + UDP in the cytosol. UDP-N-acetylglucosamine-N-acetylmuramyl-(pentapeptide)pyrophosphoryl-undecaprenol N-acetylglucosamine transferase (EC 2.4.1.227), encoded by SZBHS5_RS03300. MetaNetX MNXR55984.
- ATP + Ammonium + Undecaprenyl-diphospho-N-acetylmuramoyl-(N-acetylglucosamine)-L-alanyl-gamma-D-glutamyl-L-lysyl-D-alanyl-D-alanine → ADP + H+ + phosphate + Undecaprenyl-diphospho-N-acetylmuramoyl-(N-acetylglucosamine)-L-alanyl-D-isoglutaminyl-L-lysyl-D-alanyl-D-alanine in the cytosol. glutamine synthetase (uaaGgla) (EC 6.3.1.2), encoded by SZBHS5_RS01800. MetaNetX MNXR83020.
- Undecaprenyl phosphate + UDP-N-acetylmuramoyl-L-alanyl-D-glutamyl-meso-2,6-diaminopimeloyl-D-alanyl-D-alanine → Undecaprenyl-diphospho-N-acetylmuramoyl-L-alanyl-D-glutamyl-meso-2,6-diaminopimeloyl-D-alanyl-D-alanine + UMP in the cytosol. phospho-N-acetylmuramoyl-pentapeptide-transferase (meso-2,6-diaminopimelate) (EC 2.7.8.13), encoded by SZBHS5_RS08225. MetaNetX MNXR4101.
- UDP-N-acetyl-alpha-D-glucosamine(2-) + Undecaprenyl-diphospho-N-acetylmuramoyl-L-alanyl-D-glutamyl-meso-2,6-diaminopimeloyl-D-alanyl-D-alanine → H+ + Undecaprenyl-diphospho-N-acetylmuramoyl-(N-acetylglucosamine)-L-ala-D-glu-meso-2,6-diaminopimeloyl-D-ala-D-ala + UDP in the cytosol. UDP-N-acetylglucosamine-N-acetylmuramyl-(pentapeptide)pyrophosphoryl-undecaprenol N-acetylglucosamine transferase (EC 2.4.1.227), encoded by SZBHS5_RS03300. MetaNetX MNXR55985.
- ATP + Ammonium + Undecaprenyl-diphospho-N-acetylmuramoyl-(N-acetylglucosamine)-L-ala-D-glu-meso-2,6-diaminopimeloyl-D-ala-D-ala → ADP + H+ + phosphate + Undecaprenyl-diphospho-N-acetylmuramoyl-(N-acetylglucosamine)-L-alanyl-D-glutaminyl-meso-2,6-diaminopimeloyl-D-alanyl-D-alanine in the cytosol. glutamine synthetase (uaagmda) (EC 6.3.1.2), encoded by SZBHS5_RS01800. MetaNetX MNXR83021.
- Peptidoglycan polymer (n-1 subunits) + H+ + Undecaprenyl-diphospho-N-acetylmuramoyl-(N-acetylglucosamine)-L-ala-D-glu-meso-2,6-diaminopimeloyl-D-ala-D-ala → Peptidoglycan polymer (n subunits) + CO2 + Undecaprenyl diphosphate in the cytosol. Peptidoglycan subunit synthesis, encoded by SZBHS5_RS00710 or SZBHS5_RS00985 or SZBHS5_RS08165. MetaNetX MNXR67415.
- H2O + Undecaprenyl diphosphate → H+ + phosphate + Undecaprenyl phosphate in the cytosol. undecaprenyl-diphosphatase (EC 3.6.1.27), encoded by SZBHS5_RS08855. MetaNetX MNXR55989.
- Peptidoglycan polymer (n-1 subunits) + Prenol-45n teichoic acid-glucose substituted ⇌ glycerol teichoic acid (n=45), linked, glucose substituted + Undecaprenyl phosphate in the cytosol. Teichoic acid glucose substituted export, no gene assigned. MetaNetX MNXR28653.
- Peptidoglycan polymer (n-1 subunits) + Prenol-45n teichoic acid ⇌ glycerol teichoic acid (n=45), linked, unsubstituted + Undecaprenyl phosphate in the cytosol. Teichoic acid unsubstituted export, no gene assigned. MetaNetX MNXR28652.
- Prenol-45n teichoic acid + 45 UDPglucose ⇌ 45 H+ + Prenol-45n teichoic acid-glucose substituted + 45 UDP in the cytosol. Polyglycerol-phosphate alpha-glucosyltransferase, no gene assigned. MetaNetX MNXR80491.
- Acetyl-CoA + D-Glucosamine 1-phosphate → N-Acetyl-D-glucosamine 1-phosphate + CoA + H+ in the cytosol. glucosamine-1-phosphate N-acetyltransferase (EC 2.3.1.157), encoded by 681573.3.1291_5_4.peg or 681573.3.223_5_4.peg. MetaNetX MNXR2417.
- ATP + Ammonium + Undecaprenyl-diphospho-N-acetylmuramoyl-(N-acetylglucosamine)-L-alanyl-D-glutamyl-L-lysyl-D-alanyl-D-alanine → ADP + H+ + phosphate + Undecaprenyl-diphospho-N-acetylmuramoyl-(N-acetylglucosamine)-L-alanyl-D-glutaminyl-L-lysyl-D-alanyl-D-alanine in the cytosol. glutamine synthetase (uaaAgld) (EC 6.3.1.2), encoded by SZBHS5_RS01800. MetaNetX MNXR83019.
- Glycerol 3-phosphate + fa6coa,Iso-C16:0 CoA Isohexadecanoyl-CoA ⇌ 1-hexadecanoyl-sn-glycerol 3-phosphate + CoA in the cytosol. Hexadecanoyl(palmitoyl)-glycerol-3-phosphate O-acyltransferase, encoded by SZBHS5_RS06220 and SZBHS5_RS00330. MetaNetX MNXR80496.
- 1,2-Diisoheptadecanoyl-sn-glycerol + UDPglucose ⇌ H+ + Monoglucosyl-1,2 diisoheptadecanoylglycerol + UDP in the cytosol. isoheptadecanoyl-UDP-glucosyltransferase (monoglucosyl), no gene assigned. MetaNetX MNXR80528.
- Monoglucosyl-1,2 diisoheptadecanoylglycerol + UDPglucose ⇌ Diglucosyl-1,2 diisoheptadecanoylglycerol + H+ + UDP in the cytosol. isoheptadecanoyl-UDP-glucosyltransferase (diglucosyl), no gene assigned. MetaNetX MNXR80519.
- 24 CDPglycerol + Diglucosyl-1,2 diisoheptadecanoylglycerol ⇌ 24 CMP + 24 H+ + Isoheptadecanoyllipoteichoic acid (n=24), linked, unsubstituted in the cytosol. isoheptadecanoyl-lipoteichoic acid synthesis (n=24), linked, unsubstituted (EC 2.7.8.12), no gene assigned. MetaNetX MNXR28749.
- Isoheptadecanoyllipoteichoic acid (n=24), linked, unsubstituted + 24 UDPglucose ⇌ 24 H+ + Isoheptadecanoyllipoteichoic acid (n=24), linked, glucose substituted + 24 UDP in the cytosol. Isoheptadecanoyl-lipoteichoic acid synthesis n=24 linked glucose substituted, no gene assigned. MetaNetX MNXR80537.
- 24 D-alanine + 24 ATP + Isoheptadecanoyllipoteichoic acid (n=24), linked, unsubstituted → 24 AMP + 24 H2O + Isoheptadecanoyllipoteichoic acid (n=24), linked, D-alanine substituted + 24 Diphosphate in the cytosol. Isoheptadecanoyl-lipoteichoic acid synthesis n=24 unlinked D-alanine substituted, encoded by SZBHS5_RS06805. MetaNetX MNXR28776.
- Isoheptadecanoyllipoteichoic acid (n=24), linked, unsubstituted + 24 UDP-N-acetyl-alpha-D-glucosamine(2-) ⇌ 24 H+ + Isoheptadecanoyllipoteichoic acid (n=24), linked, N-acetyl-D-glucosamine + 24 UDP in the cytosol. isoheptadecanoyl-lipoteichoic acid synthesis (n=24), linked, N-acetylglucosamine substituted (EC 2.7.8.-), encoded by SZBHS5_RS08845. MetaNetX MNXR67457.
- D-Glucosamine 1-phosphate ⇌ D-Glucosamine 6-phosphate in the cytosol. phosphoglucosamine mutase (EC 5.4.2.10), encoded by 681573.3.986_3.peg. MetaNetX MNXR4183.
- Glycerol 3-phosphate + Stearoyl-CoA (n-C18:0CoA) → 1-octadecanoyl-sn-glycerol 3-phosphate + CoA in the cytosol. Stearoyl-glycerol-3-phosphate O-acyltransferase, encoded by SZBHS5_RS06220 and SZBHS5_RS00330. MetaNetX MNXR92341.
- 1,2-Diacyl-sn-glycerol (dioctadecanoyl, n-C18:0) + UDPglucose → H+ + Monoglucosyl-1,2 distearoylglycerol + UDP in the cytosol. Stearoyl-UDP-glucosyltransferase monoglucosyl, no gene assigned. MetaNetX MNXR94335.
- Monoglucosyl-1,2 distearoylglycerol + UDPglucose → Diglucosyl-1,2 distearoylglycerol + H+ + UDP in the cytosol. Stearoyl-UDP-glucosyltransferase diglucosyl, no gene assigned. MetaNetX MNXR80518.
- 24 CDPglycerol + Diglucosyl-1,2 distearoylglycerol ⇌ 24 CMP + 24 H+ + Stearoyllipoteichoic acid (n=24), linked, unsubstituted in the cytosol. stearoyl-lipoteichoic acid synthesis (n=24), linked, unsubstituted (EC 2.7.8.12), no gene assigned. MetaNetX MNXR28748.
- Stearoyllipoteichoic acid (n=24), linked, unsubstituted + 24 UDPglucose ⇌ 24 H+ + Stearoyllipoteichoic acid (n=24), linked, glucose substituted + 24 UDP in the cytosol. Stearoyl-lipoteichoic acsd synthesis n=24 linked glucose substituted, no gene assigned. MetaNetX MNXR80536.
- 24 D-alanine + 24 ATP + Stearoyllipoteichoic acid (n=24), linked, unsubstituted → 24 AMP + 24 H2O + 24 Diphosphate + Stearoyllipoteichoic acid (n=24), linked, D-alanine substituted in the cytosol. Stearoyl-lipoteichoic acid synthesis n=24 unlinked D-alanine substituted, encoded by SZBHS5_RS06805. MetaNetX MNXR28775.
- Stearoyllipoteichoic acid (n=24), linked, unsubstituted + 24 UDP-N-acetyl-alpha-D-glucosamine(2-) ⇌ 24 H+ + Stearoyllipoteichoic acid (n=24), linked, N-acetyl-D-glucosamine + 24 UDP in the cytosol. stearoyl-lipoteichoic acid synthesis (n=24), linked, N-acetylglucosamine substituted (EC 2.7.8.-), encoded by SZBHS5_RS08845. MetaNetX MNXR67456.
- Glycerol 3-phosphate + Tetradecanoyl-CoA (n-C14:0CoA) ⇌ 1-tetradecanoyl-sn-glycerol 3-phosphate + CoA in the cytosol. Tetradecanoyl-CoA(myristoyl)-glycerol-3-phosphate O-acyltransferase, encoded by SZBHS5_RS00330 and SZBHS5_RS06220. MetaNetX MNXR28660.
- dTDP-4-dehydro-6-deoxy-alpha-D-glucose(2-) → dTDP-4-dehydro-6-deoxy-L-mannose(2-) in the cytosol. DTDP-4-Dehydrorhamnose 3, 5-Epimerase (EC 5.1.3.13), encoded by SZBHS5_RS06660. MetaNetX MNXR74752.
- 24 CDPglycerol + Diglucosyl-1,2 dianteisoheptadecanoylglycerol ⇌ Anteisoheptadecanoyllipoteichoic acid (n=24), linked, unsubstituted + 24 CMP + 24 H+ in the cytosol. anteisoheptadecanoyl-lipoteichoic acid synthesis (n=24), linked, unsubstituted (EC 2.7.8.12), no gene assigned. MetaNetX MNXR28750.
- Anteisoheptadecanoyllipoteichoic acid (n=24), linked, unsubstituted + 24 UDPglucose ⇌ Anteisoheptadecanoyllipoteichoic acid (n=24), linked, glucose substituted + 24 H+ + 24 UDP in the cytosol. Anteisoheptadecanoyl-lipoteichoic acid synthesis n=24 linked glucose substituted, no gene assigned. MetaNetX MNXR80538.
- Anteisoheptadecanoyllipoteichoic acid (n=24), linked, unsubstituted + 24 D-alanine + 24 ATP → Anteisoheptadecanoyllipoteichoic acid (n=24), linked, D-alanine substituted + 24 AMP + 24 H2O + 24 Diphosphate in the cytosol. Anteisoheptadecanoyl-lipoteichoic acid synthesis n=24 unlinked D-alanine substituted, encoded by SZBHS5_RS06805. MetaNetX MNXR28777.
- Anteisoheptadecanoyllipoteichoic acid (n=24), linked, unsubstituted + 24 UDP-N-acetyl-alpha-D-glucosamine(2-) ⇌ Anteisoheptadecanoyllipoteichoic acid (n=24), linked, N-acetyl-D-glucosamine + 24 H+ + 24 UDP in the cytosol. anteisoheptadecanoyl-lipoteichoic acid synthesis (n=24), linked, N-acetylglucosamine substituted (EC 2.7.8.-), encoded by SZBHS5_RS08845. MetaNetX MNXR67458.
- 24 D-alanine + 24 ATP + Myristoyllipoteichoic acid (n=24), linked, unsubstituted → 24 AMP + 24 H2O + Myristoyllipoteichoic acid (n=24), linked, D-alanine substituted + 24 Diphosphate in the cytosol. Myristoyl-lipoteichoic acid synthesis n=24 unlinked D-alanine substituted, encoded by SZBHS5_RS06805. MetaNetX MNXR94336.
- 24 D-alanine + 24 ATP + Palmitoyllipoteichoic acid (n=24), linked, unsubstituted → 24 AMP + 24 H2O + Palmitoyllipoteichoic acid (n=24), linked, D-alanine substituted + 24 Diphosphate in the cytosol. Palmitoyl-lipoteichoic acid synthesis n=24 unlinked D-alanine substituted, encoded by SZBHS5_RS06805. MetaNetX MNXR28773.
- Anteisopentadecanoyllipoteichoic acid (n=24), linked, unsubstituted + 24 D-alanine + 24 ATP → Anteisopentadecanoyllipoteichoic acid (n=24), linked, D-alanine substituted + 24 AMP + 24 H2O + 24 Diphosphate in the cytosol. Anteisopentadecanoyl-lipoteichoic acid synthesis n=24 unlinked D-alanine substituted, encoded by SZBHS5_RS06805. MetaNetX MNXR80543.
- 24 D-alanine + 24 ATP + Isotetradecanoyllipoteichoic acid (n=24), linked, unsubstituted → 24 AMP + 24 H2O + Isotetradecanoyllipoteichoic acid (n=24), linked, D-alanine substituted + 24 Diphosphate in the cytosol. Isotetradecanoyl-lipoteichoic acid synthesis n=24 unlinked D-alanine substituted, encoded by SZBHS5_RS06805. MetaNetX MNXR28778.
- 24 D-alanine + 24 ATP + Isopentadecanoyllipoteichoic acid (n=24), linked, unsubstituted → 24 AMP + 24 H2O + Isopentadecanoyllipoteichoic acid (n=24), linked, D-alanine substituted + 24 Diphosphate in the cytosol. Isopentadecanoyl-lipoteichoic acid synthesis n=24 unlinked D-alanine substituted, encoded by SZBHS5_RS06805. MetaNetX MNXR28779.
- 24 D-alanine + 24 ATP + Isohexadecanoyllipoteichoic acid (n=24), linked, unsubstituted → 24 AMP + 24 H2O + Isohexadecanoyllipoteichoic acid (n=24), linked, D-alanine substituted + 24 Diphosphate in the cytosol. Isohexadecanoyl-lipoteichoic acid synthesis n=24 unlinked D-alanine substituted, encoded by SZBHS5_RS06805. MetaNetX MNXR28781.
- Myristoyllipoteichoic acid (n=24), linked, unsubstituted + 24 UDP-N-acetyl-alpha-D-glucosamine(2-) ⇌ 24 H+ + Myristoyllipoteichoic acid (n=24), linked, N-acetyl-D-glucosamine + 24 UDP in the cytosol. myristoyl-lipoteichoic acid synthesis (n=24), linked, N-acetylglucosamine substituted (EC 2.7.8.-), encoded by SZBHS5_RS08845. MetaNetX MNXR67455.
- Palmitoyllipoteichoic acid (n=24), linked, unsubstituted + 24 UDP-N-acetyl-alpha-D-glucosamine(2-) ⇌ 24 H+ + Palmitoyllipoteichoic acid (n=24), linked, N-acetyl-D-glucosamine + 24 UDP in the cytosol. palmitoyl-lipoteichoic acid synthesis (n=24), linked, N-acetylglucosamine substituted (EC 2.7.8.-), encoded by SZBHS5_RS08845. MetaNetX MNXR67454.
- Anteisopentadecanoyllipoteichoic acid (n=24), linked, unsubstituted + 24 UDP-N-acetyl-alpha-D-glucosamine(2-) ⇌ Anteisopentadecanoyllipoteichoic acid (n=24), linked, N-acetyl-D-glucosamine + 24 H+ + 24 UDP in the cytosol. anteisopentadecanoyl-lipoteichoic acid synthesis (n=24), linked, N-acetylglucosamine substituted (EC 2.7.8.-), encoded by SZBHS5_RS08845. MetaNetX MNXR67461.
- Isotetradecanoyllipoteichoic acid (n=24), linked, unsubstituted + 24 UDP-N-acetyl-alpha-D-glucosamine(2-) ⇌ 24 H+ + Isotetradecanoyllipoteichoic acid (n=24), linked, N-acetyl-D-glucosamine + 24 UDP in the cytosol. isotetradecanoyl-lipoteichoic acid synthesis (n=24), linked, N-acetylglucosamine substituted (EC 2.7.8.-), encoded by SZBHS5_RS08845. MetaNetX MNXR67459.
- Isopentadecanoyllipoteichoic acid (n=24), linked, unsubstituted + 24 UDP-N-acetyl-alpha-D-glucosamine(2-) ⇌ 24 H+ + Isopentadecanoyllipoteichoic acid (n=24), linked, N-acetyl-D-glucosamine + 24 UDP in the cytosol. isopentadecanoyl-lipoteichoic acid synthesis (n=24), linked, N-acetylglucosamine substituted (EC 2.7.8.-), encoded by SZBHS5_RS08845. MetaNetX MNXR67460.
- Isohexadecanoyllipoteichoic acid (n=24), linked, unsubstituted + 24 UDP-N-acetyl-alpha-D-glucosamine(2-) ⇌ 24 H+ + Isohexadecanoyllipoteichoic acid (n=24), linked, N-acetyl-D-glucosamine + 24 UDP in the cytosol. isohexadecanoyl-lipoteichoic acid synthesis (n=24), linked, N-acetylglucosamine substituted (EC 2.7.8.-), encoded by SZBHS5_RS08845. MetaNetX MNXR67462.
- H+ + NADPH + UDP-N-acetyl-3-O-(1-carboxyvinyl)-D-glucosamine → NADP+ + UDP-N-acetylmuramate in the cytosol. UDP-N-acetylenolpyruvoylglucosamine reductase (EC 1.1.1.158), encoded by SZBHS5_RS05795. MetaNetX MNXR55988.
- L-alanine + ATP + UDP-N-acetylmuramate → ADP + H+ + phosphate + UDP-N-acetylmuramoyl-L-alanine in the cytosol. UDP-N-acetylmuramoyl-L-alanine synthetase (EC 6.3.2.8), encoded by SZBHS5_RS08615. MetaNetX MNXR55986.
- ATP + D-Glutamate + UDP-N-acetylmuramoyl-L-alanine → ADP + H+ + phosphate + UDP-N-acetylmuramoyl-L-alanyl-D-glutamate in the cytosol. UDP-N-acetylmuramoyl-L-alanyl-D-glutamate synthetase (EC 6.3.2.9), encoded by SZBHS5_RS03295. MetaNetX MNXR5205.
- meso-2,6-Diaminoheptanedioate + ATP + UDP-N-acetylmuramoyl-L-alanyl-D-glutamate → ADP + H+ + phosphate + UDP-N-acetylmuramoyl-L-alanyl-D-gamma-glutamyl-meso-2,6-diaminopimelate in the cytosol. UDP-N-acetylmuramoyl-L-alanyl-D-glutamyl-meso-2,6-diaminopimelate synthetase (EC 6.3.2.13), no gene assigned. MetaNetX MNXR5186.
- D-Alanyl-D-alanine + ATP + UDP-N-acetylmuramoyl-L-alanyl-D-gamma-glutamyl-meso-2,6-diaminopimelate → ADP + H+ + phosphate + UDP-N-acetylmuramoyl-L-alanyl-D-glutamyl-meso-2,6-diaminopimeloyl-D-alanyl-D-alanine in the cytosol. UDP-N-acetylmuramoyl-L-alanyl-D-glutamyl-meso-2,6-diaminopimeloyl-D-alanyl-D-alanine synthetase (EC 6.3.2.15), no gene assigned. MetaNetX MNXR5251.
- Farnesyl diphosphate + 8 Isopentenyl diphosphate → 8 Diphosphate + Undecaprenyl diphosphate in the cytosol. Undecaprenyl diphosphate synthase (EC 2.5.1.31), encoded by SZBHS5_RS01300. MetaNetX MNXR55990.

Subsystem: Cell wall biosynthesis